One subsystem of AGORA2 Enterococcus faecium UAA1023, a genome-scale metabolic model of Enterococcus faecium UAA1023, version 2.01: 4 reactions and 2 genes.

1. Chloramphenicol Microbiota nitroreduction
   Chloramphenicol + H+ + NADPH <=> H2O + NADP+ + Nitrosochloramphenicol  (cytosol)
   Genes: 1158549.3.372.peg

2. Clonazepam Microbiota nitroreduction
   Clonazepam + 3 H+ + 3 NADPH <=> 7-Aminoclonazepam + 2 H2O + 3 NADP+  (cytosol)
   Genes: 1158549.3.372.peg

3. Cytidine Deaminase (Gemcitabine)
   Gemcitabine + H2O + H+ => 2,2-Difluorodeoxyuridine + Ammonium  (cytosol)
   Genes: 1158549.3.81.peg

4. Nitrazepam Microbiota nitroreduction
   3 H+ + 3 NADPH + Nitrazepam, Benzalin, Neozepam <=> 7-Amino Nitrozepam + 2 H2O + 3 NADP+  (cytosol)
   Genes: 1158549.3.372.peg

Subsystem: Drug metabolism